Carbon fixation in photosynthetic organisms in Conexibacter woesei (strain DSM 14684 / JCM 11494 / NBRC 100937 / ID131577)
Subsystem of Path2Models BMID000000141596, a genome-scale metabolic model of Conexibacter woesei (strain DSM 14684 / JCM 11494 / NBRC 100937 / ID131577). It holds 21 reactions and 52 genes.
The model assigns no subsystems; reactions are grouped by the KEGG pathway of their KEGG reaction, so a group may be only a fragment of its pathway. Arrows are two-way because the pipeline did not curate directions.

- D-fructofuranose 1,6-bisphosphate(4-) <=> D-glyceraldehyde 3-phosphate + glycerone phosphate in the intracellular. D-fructose-1,6-bisphosphate D-glyceraldehyde-3-phosphate-lyase (glycerone-phosphate-forming) (EC 4.1.2.13), encoded by Cwoe_0362 or Cwoe_1456 or Cwoe_3123 or MetaCyc_GH82_362_MONOMER.
- H(+) + NADH(2-) + 3-phosphonato-D-glyceroyl phosphate(4-) <=> D-glyceraldehyde 3-phosphate + NAD(+) + phosphate in the intracellular. D-glyceraldehyde-3-phosphate:NAD+ oxidoreductase (phosphorylating) (EC 1.2.1.12, 1.2.1.13, 1.2.1.59), encoded by Cwoe_4530 or MetaCyc_GH82_4567_MONOMER.
- glycerone phosphate <=> D-glyceraldehyde 3-phosphate in the intracellular. D-glyceraldehyde-3-phosphate aldose-ketose-isomerase (EC 5.3.1.1), encoded by Cwoe_4528 or MetaCyc_GH82_4565_MONOMER.
- sedoheptulose 7-phosphate(2-) + D-glyceraldehyde 3-phosphate <=> D-xylulose 5-phosphate(2-) + D-ribose 5-phosphate in the intracellular. Sedoheptulose-7-phosphate:D-glyceraldehyde-3-phosphate glycolaldehyde transferase (EC 2.2.1.1), encoded by Cwoe_0103 or MetaCyc_GH82_103_MONOMER or MetaCyc_GH82_670_MONOMER or MetaCyc_GH82_748_MONOMER or MetaCyc_GH82_1041_MONOMER or MetaCyc_GH82_1957_MONOMER or MetaCyc_GH82_2207_MONOMER or MetaCyc_GH82_2763_MONOMER or MetaCyc_GH82_2786_MONOMER or MetaCyc_GH82_3961_MONOMER or MetaCyc_GH82_4114_MONOMER or MetaCyc_GH82_4116_MONOMER or MetaCyc_GH82_4352_MONOMER or MetaCyc_GH82_4432_MONOMER or MetaCyc_GH82_4436_MONOMER or MetaCyc_GH82_5109_MONOMER or MetaCyc_GH82_5116_MONOMER or MetaCyc_GH82_5255_MONOMER.
- D-ribulose 5-phosphate(2-) <=> D-ribose 5-phosphate in the intracellular. D-ribose-5-phosphate aldose-ketose-isomerase (EC 5.3.1.20, 5.3.1.6), encoded by Cwoe_0621 or Cwoe_3169 or Cwoe_4630 or Cwoe_4690 or MetaCyc_GH82_4728_MONOMER.
- D-xylulose 5-phosphate(2-) <=> D-ribulose 5-phosphate(2-) in the intracellular. D-Ribulose-5-phosphate 3-epimerase (EC 5.1.3.1), encoded by Cwoe_3720 or MetaCyc_GH82_3747_MONOMER.
- D-xylulose 5-phosphate(2-) + D-erythrose 4-phosphate(2-) <=> D-glyceraldehyde 3-phosphate + beta-D-fructofuranose 6-phosphate(2-) in the intracellular. D-Fructose 6-phosphate:D-glyceraldehyde-3-phosphate glycolaldehyde transferase (EC 2.2.1.1), encoded by Cwoe_0103 or MetaCyc_GH82_103_MONOMER or MetaCyc_GH82_670_MONOMER or MetaCyc_GH82_748_MONOMER or MetaCyc_GH82_1041_MONOMER or MetaCyc_GH82_1957_MONOMER or MetaCyc_GH82_2207_MONOMER or MetaCyc_GH82_2763_MONOMER or MetaCyc_GH82_2786_MONOMER or MetaCyc_GH82_3961_MONOMER or MetaCyc_GH82_4114_MONOMER or MetaCyc_GH82_4116_MONOMER or MetaCyc_GH82_4352_MONOMER or MetaCyc_GH82_4432_MONOMER or MetaCyc_GH82_4436_MONOMER or MetaCyc_GH82_5109_MONOMER or MetaCyc_GH82_5116_MONOMER or MetaCyc_GH82_5255_MONOMER.
- H(+) + 3-phosphonato-D-glyceroyl phosphate(4-) + NADPH <=> NADP(+) + D-glyceraldehyde 3-phosphate + phosphate in the intracellular. D-glyceraldehyde-3-phosphate:NADP+ oxidoreductase (phosphorylating) (EC 1.2.1.13, 1.2.1.59), encoded by Cwoe_4530.
- H2O + acetyl phosphate(2-) + D-glyceraldehyde 3-phosphate <=> D-xylulose 5-phosphate(2-) + phosphate in the intracellular. D-Xylulose 5-phosphate D-glyceraldehyde-3-phosphate-lyase (adding phosphate; acetyl-phosphate-forming) (EC 4.1.2.22, 4.1.2.9), encoded by MetaCyc_GH82_5023_MONOMER.
- H(+) + oxaloacetate + NADPH <=> NADP(+) + (S)-malate in the intracellular. (S)-malate:NADP+ oxidoreductase (EC 1.1.1.299, 1.1.1.82), encoded by Cwoe_5280 or MetaCyc_GH82_3925_MONOMER or MetaCyc_GH82_5321_MONOMER.
- H(+) + NADH(2-) + oxaloacetate <=> NAD(+) + (S)-malate in the intracellular. (S)-malate:NAD+ oxidoreductase (EC 1.1.1.299, 1.1.1.37, 1.1.1.38), encoded by Cwoe_5280.
- NAD(+) + (S)-malate <=> NADH(2-) + CO(2) + pyruvate in the intracellular. (S)-malate:NAD+ oxidoreductase (decarboxylating) (EC 1.1.1.38, 1.1.1.39, 1.1.1.40, 4.1.1.3), encoded by Cwoe_0486 or Cwoe_2866 or MetaCyc_GH82_3925_MONOMER or MetaCyc_GH82_5321_MONOMER or MetaCyc_GH82_2882_MONOMER.
- H(+) + oxaloacetate + phosphate <=> CO(2) + H2O + phosphoenolpyruvate in the intracellular. phosphate:oxaloacetate carboxy-lyase (adding phosphate;phosphoenolpyruvate-forming) (EC 4.1.1.31), encoded by Cwoe_3418 or Cwoe_4211.
- CO(2) + ADP + phosphoenolpyruvate <=> ATP + oxaloacetate in the intracellular. ATP:oxaloacetate carboxy-lyase (transphosphorylating;phosphoenolpyruvate-forming) (EC 4.1.1.49), encoded by Cwoe_3418 or Cwoe_4211.
- CO(2) + pyruvate + NADPH <=> NADP(+) + (S)-malate in the intracellular. (S)-Malate:NADP+ oxidoreductase(oxaloacetate-decarboxylating) (EC 1.1.1.38, 1.1.1.39, 1.1.1.40, 4.1.1.3), encoded by MetaCyc_GH82_3925_MONOMER or MetaCyc_GH82_5321_MONOMER or MetaCyc_GH82_486_MONOMER.
- pyruvate + ATP + phosphate <=> H(+) + diphosphate(3-) + AMP + phosphoenolpyruvate in the intracellular. ATP:pyruvate,phosphate phosphotransferase (EC 2.7.9.1), encoded by Cwoe_3104 or MetaCyc_GH82_3122_MONOMER.
- pyruvate + L-glutamate <=> 2-oxoglutarate + L-alanine zwitterion in the intracellular. L-Alanine:2-oxoglutarate aminotransferase (EC 2.6.1.2), encoded by Cwoe_1334 or Cwoe_3482.
- H2O + D-fructofuranose 1,6-bisphosphate(4-) <=> beta-D-fructofuranose 6-phosphate(2-) + phosphate in the intracellular. D-Fructose-1,6-bisphosphate 1-phosphohydrolase (EC 3.1.3.11), encoded by Cwoe_4688 or Cwoe_2862 or MetaCyc_GH82_4726_MONOMER.
- H2O + D-erythrose 4-phosphate(2-) + acetyl phosphate(2-) <=> beta-D-fructofuranose 6-phosphate(2-) + phosphate in the intracellular. D-fructose-6-phosphate D-erythrose-4-phosphate-lyase (adding phosphate; acetyl-phosphate-forming) (EC 4.1.2.22, 4.1.2.9), encoded by MetaCyc_GH82_5023_MONOMER.
- D-erythrose 4-phosphate(2-) + glycerone phosphate <=> sedoheptulose 1,7-bisphosphate(4-) in the intracellular. Sedoheptulose 1,7-bisphosphate D-glyceraldehyde-3-phosphate-lyase (EC 4.1.2.-, 4.1.2.13), encoded by Cwoe_0362 or Cwoe_1456 or Cwoe_3123.
- 3-phosphonato-D-glyceroyl phosphate(4-) + ADP <=> 3-phospho-D-glycerate + ATP in the intracellular. ATP:3-phospho-D-glycerate 1-phosphotransferase (EC 2.7.2.3), encoded by Cwoe_4529 or MetaCyc_GH82_4566_MONOMER.

Genes: Cwoe_0362, Cwoe_1456, Cwoe_3123, MetaCyc_GH82_362_MONOMER, Cwoe_4530, MetaCyc_GH82_4567_MONOMER, Cwoe_4528, MetaCyc_GH82_4565_MONOMER, Cwoe_4688, Cwoe_2862, MetaCyc_GH82_4726_MONOMER, Cwoe_4529, MetaCyc_GH82_4566_MONOMER, Cwoe_5280, Cwoe_0103, MetaCyc_GH82_103_MONOMER, MetaCyc_GH82_670_MONOMER, MetaCyc_GH82_748_MONOMER, MetaCyc_GH82_1041_MONOMER, MetaCyc_GH82_1957_MONOMER, MetaCyc_GH82_2207_MONOMER, MetaCyc_GH82_2763_MONOMER, MetaCyc_GH82_2786_MONOMER, MetaCyc_GH82_3961_MONOMER, MetaCyc_GH82_4114_MONOMER, MetaCyc_GH82_4116_MONOMER, MetaCyc_GH82_4352_MONOMER, MetaCyc_GH82_4432_MONOMER, MetaCyc_GH82_4436_MONOMER, MetaCyc_GH82_5109_MONOMER, MetaCyc_GH82_5116_MONOMER, MetaCyc_GH82_5255_MONOMER, Cwoe_0621, Cwoe_3169, Cwoe_4630, Cwoe_4690, MetaCyc_GH82_4728_MONOMER, Cwoe_3720, MetaCyc_GH82_3747_MONOMER, Cwoe_3418, Cwoe_4211, Cwoe_3104, MetaCyc_GH82_3122_MONOMER, Cwoe_0486, Cwoe_2866, MetaCyc_GH82_3925_MONOMER, MetaCyc_GH82_5321_MONOMER, MetaCyc_GH82_2882_MONOMER, Cwoe_1334, Cwoe_3482, MetaCyc_GH82_486_MONOMER, MetaCyc_GH82_5023_MONOMER